AGORA2 Lachnospiraceae bacterium 7 1 58FAA: Ascorbate and aldarate metabolism
Organism: Lachnospiraceae bacterium 7 1 58FAA
3 reactions and 2 genes.
Reactions are grouped by the subsystem they have in other AGORA2 strains.

1. galactarate dehydratase, EC 4.2.1.42
   D-Galactarate -> 5-Dehydro-4-deoxy-D-glucarate + H2O  (cytoplasm)
   Genes: HMPREF0995_RS13640

2. glucarate dehydratase, EC 4.2.1.40
   D-glucarate(2-) -> 5-Dehydro-4-deoxy-D-glucarate + H2O  (cytoplasm)
   Genes: HMPREF0995_RS13670

3. D-glucarate hydro-lyase, EC 4.2.1.40
   D-glucarate(2-) -> 2-Dehydro-3-deoxy-D-glucarate + H2O  (cytoplasm)
   Genes: HMPREF0995_RS13670